Phosphatidylethanolamine Biosynthesis PE(22:6(4Z,7Z,10Z,13Z,16Z,19Z)/24:0) (SMP0015836, PW016708)

Organism: Homo sapiens
Category: Metabolite Pathway / Metabolic

Summary:
Phosphatidylethanolamines (PE) are a class of phospholipids that incorporate a phosphoric acid headgroup into a diacylglycerol backbone. They are the second most abundant phospholipid in eukaryotic cell membranes, and contrary to phosphatidylcholine, it is concentrated with phosphatidylserine in the cell membrane's inner leaflet. In Homo sapiens, there exist two phosphatidylethanolamine biosynthesis pathways. In the visualization, all enzymes that are dark green in colour are membrane-localized. The first pathway synthesizes phosphatidylethanolamine from ethanolamine via the Kennedy pathway. First, the cytosol-localized enzyme choline/ethanolamine kinase catalyzes the conversion of choline into phosphocholine. Second, choline-phosphate cytidylyltransferase, localized to the endoplasmic reticulum membrane, catalyzes the conversion of phosphocholine to CDP-choline. Last, choline/ethanolaminephosphotransferase catalyzes phosphatidylcholine biosynthesis from CDP-choline. It requires either magnesium or manganese ions as cofactors. Phosphatidylethanolamine is also synthesized from phosphatidylserine at the mitochondrial inner membrane by phosphatidylserine decarboxylase. Phosphatidylserine, itself, is synthesized using a base-exchange reaction with phosphatidylcholine. This reaction is catalyzed by phosphatidylserine synthase which is located in the endoplasmic reticulum membrane.

Proteins:
Phosphatidylserine synthase 1 (PTDSS1, P48651); Phosphatidylserine decarboxylase proenzyme (PISD, Q9UG56); Ethanolamine-phosphate cytidylyltransferase (PCYT2, Q99447); Choline/ethanolaminephosphotransferase 1 (CEPT1, Q9Y6K0); Choline kinase alpha (CHKA, P35790)

Metabolites:
Adenosine diphosphate; Adenosine triphosphate; CDP-Ethanolamine; Carbon dioxide; Choline; Cytidine monophosphate; Cytidine triphosphate; DG(22:6(4Z,7Z,10Z,13Z,16Z,19Z)/24:0/0:0); Ethanolamine; Hydrogen Ion; L-Serine; O-Phosphoethanolamine; PC(22:6(4Z,7Z,10Z,13Z,16Z,19Z)/24:0); PE(22:6(4Z,7Z,10Z,13Z,16Z,19Z)/24:0); PS(22:6(4Z,7Z,10Z,13Z,16Z,19Z)/24:0); Pyrophosphate

Reactions and transport:
1. Ethanolamine + Adenosine triphosphate => Adenosine diphosphate + Hydrogen Ion + O-Phosphoethanolamine; catalysed by Choline kinase alpha (CHKA); EC 2.7.1.82
2. Cytidine triphosphate + O-Phosphoethanolamine => CDP-Ethanolamine + Pyrophosphate; catalysed by Ethanolamine-phosphate cytidylyltransferase (PCYT2); EC 2.7.7.14
3. CDP-Ethanolamine + DG(22:6(4Z,7Z,10Z,13Z,16Z,19Z)/24:0/0:0) => Cytidine monophosphate + PE(22:6(4Z,7Z,10Z,13Z,16Z,19Z)/24:0); catalysed by Choline/ethanolaminephosphotransferase 1 (CEPT1)
4. PC(22:6(4Z,7Z,10Z,13Z,16Z,19Z)/24:0) + L-Serine => PS(22:6(4Z,7Z,10Z,13Z,16Z,19Z)/24:0) + Choline; catalysed by Phosphatidylserine synthase 1 (PTDSS1); EC 2.7.8.-
5. PS(22:6(4Z,7Z,10Z,13Z,16Z,19Z)/24:0) => PE(22:6(4Z,7Z,10Z,13Z,16Z,19Z)/24:0) + Carbon dioxide; catalysed by Phosphatidylserine decarboxylase proenzyme (PISD)

Linked pathways:
Phosphatidylcholine Biosynthesis via PC(22:6(4Z,7Z,10Z,13Z,16Z,19Z)/24:0)

References:
PMID 22791820, PMID 10893425, PMID 19915674, PMID 1618328, PMID 16554811, PMID 15489334, PMID 9083101, PMID 14702039